One subsystem of Gut microbiome atlas model msp_1432, a genome-scale metabolic model of Citrobacter koseri (metagenomic species pangenome msp_1432): 3 reactions.
The model file names no subsystems; reactions are grouped by the subsystem or pathway that their identifiers have in BiGG, VMH, KEGG or MetaCyc, so a group may be only a fragment of its pathway.

- NADH + H+ + Glycerone-phosphate => NAD + Glycerol-3-phosphate in the cytosol. sn-Glycerol-3-phosphate:NAD+ 2-oxidoreductase (EC 1.1.1.8, 1.1.1.94, 1.1.1.261), no gene assigned.
- CTP + 1,2-diacyl-sn-glycerol 3-phosphate <=> PPi + CDP-diacylglycerol in the cytosol. CTP:phosphatidate cytidyltransferase (EC 2.7.7.41), no gene assigned.
- CDP-diacylglycerol + Phosphatidylglycerol => CMP + Cardiolipin in the cytosol. rxn06081 (EC 2.7.8.-), no gene assigned.

Subsystem: Glycerophospholipid metabolism